EMBL GEMs Prevotella bergensis DSM 17361: Central Metabolism
Organism: Prevotella bergensis DSM 17361
4 reactions and 5 genes.
The model file names no subsystems; reactions are grouped by the subsystem or pathway that their identifiers have in BiGG, VMH, KEGG or MetaCyc, so a group may be only a fragment of its pathway.

1. Fumarate reductase / succinate dehydrogenase (irreversible) (periplasmic, membrane potential dissipating)
   Menaquinone 8 [cytosol] + Succinate [cytosol] + 2 H+ [periplasm] -> Fumarate [cytosol] + 2 H+ [cytosol] + Menaquinol 8 [cytosol]
   Genes: WP_007174612.1 and WP_044123487.1 and WP_044123532.1

2. Isobutyryl-CoA mutase, EC 5.4.99.13
   Butanoyl-CoA <-> Isobutyryl-CoA  (cytosol)

3. Inositol 2-dehydrogenase, EC 1.1.1.18
   Myo-Inositol + NAD+ -> H+ + NADH + 2-Inosose  (cytosol)
   Genes: WP_007173838.1

4. Pyruvate,phosphate dikinase., EC 2.7.9.1
   ATP + Phosphate + Pyruvate -> AMP + H+ + Phosphoenolpyruvate + Diphosphate  (cytosol)
   Genes: WP_007172880.1

Genes: WP_007174612.1, WP_044123487.1, WP_044123532.1, WP_007173838.1, WP_007172880.1